One subsystem of Model Exported from COBRA Toolbox (hongzhonglu/yeast_GEM_multi_omics_analysis), a genome-scale metabolic model of Saccharomyces cerevisiae S288C: 10 reactions and 8 genes.

reaction | equation | compartment | EC | gene rule | PMID
4-amino-4-deoxychorismate synthase | chorismate + L-glutamine → 4-amino-4-deoxychorismate + L-glutamate | cytoplasm | - | ABZ1 | -
4-aminobenzoate synthase | 4-amino-4-deoxychorismate → 4-aminobenzoate + H+ + pyruvate | cytoplasm | - | ABZ2 | -
dihydrofolate synthase | 7,8-dihydropteroate + ATP + L-glutamate → ADP + dihydrofolic acid + H+ + phosphate | cytoplasm | - | FOL3 | -
dihydrofolate reductase | dihydrofolic acid + H+ + NADPH → NADP(+) + THF | cytoplasm | - | DFR1 | -
dihydroneopterin aldolase | 7,8-dihydroneopterin → 2-amino-6-(hydroxymethyl)-7,8-dihydropteridin-4-ol + glycolaldehyde | cytoplasm | - | FOL1 | -
dihydropteroate synthase | 2-amino-6-(hydroxymethyl)-7,8-dihydropteridin-4-ol + 4-aminobenzoate → 7,8-dihydropteroate + H2O | cytoplasm | - | FOL1 | -
GTP cyclohydrolase I | GTP + H2O → 7,8-dihydroneopterin 3'-triphosphate + formate + H+ | cytoplasm | - | FOL2 | -
dihydroneopterin triphosphate pyrophosphatase | 7,8-dihydroneopterin 3'-triphosphate + H2O → 7,8-dihydroneopterin 3'-phosphate + diphosphate + H+ | cytoplasm | - | - | -
dihydroneopterin monophosphate dephosphorylase | 7,8-dihydroneopterin 3'-phosphate + H2O → 7,8-dihydroneopterin + phosphate | cytoplasm | - | GET3 | -
4a-hydroxytetrahydrobiopterin hydro-lyase | 4a-Hydroxytetrahydrobiopterin ⇌ H2O + Dihydrobiopterin | cytoplasm | - | MCO14 | -

Genes: ABZ1, ABZ2, DFR1, FOL3, FOL1, GET3, FOL2, MCO14

Subsystem: Folate biosynthesis